One subsystem of AGORA 1.03 Leuconostoc mesenteroides subsp. cremoris ATCC 19254, a genome-scale metabolic model of Leuconostoc mesenteroides subsp. cremoris ATCC 19254: 3 reactions and 3 genes.

1. Aconitase, EC 4.2.1.3
   Citrate <-> Isocitrate  (cytosol)

2. isocitrate dehydrogenase (NADP), EC 1.1.1.42
   Isocitrate + Nicotinamide adenine dinucleotide phosphate <-> 2-Oxoglutarate + carbon dioxide + Nicotinamide adenine dinucleotide phosphate - reduced  (cytosol)

3. Citrate Lyase, EC 4.1.3.6
   Citrate -> acetate + Oxaloacetate  (cytosol)
   Genes: 586220.3.peg.7 and 586220.3.peg.8 and 586220.3.peg.9

Subsystem: Citric acid cycle